Automatically generated from KEGG database (SysBioChalmers/RAVEN): Reactions with no subsystem (part 6 of 18)
Organism: an organism or community that the file does not name
4192 reactions.

- O2 + Thymine + FMNH2 <-> FMN + (2Z)-3-(carbamoylamino)-2-methylprop-2-eneperoxoic acid. thymine,FMNH2:oxygen oxidoreductase (thymine hydroxylating, ring-opening) (EC 1.14.99.46), no gene assigned.
- O2 + Long-chain aldehyde + FMNH2 <-> H2O + FMN + hn + Higher fatty acid. long-chain-aldehyde,FMNH2:oxygen oxidoreductase (1-hydroxylating, luminescing) (EC 1.14.14.3), no gene assigned.
- O2 + FMNH2 + 9-thiafluorene <-> H2O + FMN + C21149. R11161 (EC 1.14.14.21), no gene assigned.
- O2 + FMNH2 + C21149 <-> H2O + FMN + C21150. R11162 (EC 1.14.14.21), no gene assigned.
- 2 O2 + 2 FMNH2 + 9-thiafluorene <-> 2 H2O + 2 FMN + C21150. dibenzothiophene,FMNH2:oxygen oxidoreductase (EC 1.14.14.21), no gene assigned.
- NADH + O2 + FMNH2 + C21150 <-> H2O + NAD + FMN + H+ + 2'-Hydroxybiphenyl-2-sulfinate. dibenzothiophene-5,5-dioxide,FMNH2:oxygen oxidoreductase (EC 1.14.14.22), no gene assigned.
- O2 + FMNH2 + Isobutylamine <-> H2O + FMN + C21369. 2-methylpropan-1-amine,FADH2:O2 N-oxidoreductase (EC 1.14.14.30), no gene assigned.
- O2 + FMNH2 + Dimethyl sulfone <-> H2O + FMN + Formaldehyde + C21398. dimethyl sulfone,FMNH2:oxygen oxidoreductase (EC 1.14.14.35), no gene assigned.
- NADH + O2 + Uracil + FMNH2 <-> H2O + NAD + FMN + H+ + (2Z)-3-(carbamoylamino)prop-2-enoate. uracil,FMNH2:oxygen oxidoreductase (uracil hydroxylating, ring-opening) (EC 1.14.99.46), no gene assigned.
- NADH + O2 + Thymine + FMNH2 <-> H2O + NAD + FMN + H+ + C20256. thymine,FMNH2:oxygen oxidoreductase (thymine hydroxylating, ring-opening) (EC 1.14.99.46), no gene assigned.
- O2 + FMNH2 + C20829 <-> H2O + FMN + Sulfite + C22508. 6-sulfo-D-quinovose,FMNH2:oxygen oxidoreductase (EC 1.14.14.181), no gene assigned.
- 2 ATP + 2 FMN + 2 L-Glutamine <-> 2 PPi + 2 AMP + 2 FMNH2 + 2 C22943. R13353 (EC 4.3.3.9), no gene assigned.
- O2 + FMNH2 <-> C22379. R12756 (EC 1.14.14.22, 1.14.99.46), no gene assigned.
- C21150 + C22379 <-> 2'-Hydroxybiphenyl-2-sulfinate + C22238. R12538 (EC 1.14.14.22), no gene assigned.
- Uracil + C22379 <-> (2Z)-3-(carbamoylamino)prop-2-enoate + C22238. R12545 (EC 1.14.99.46), no gene assigned.
- H2O + (2Z)-3-(carbamoylamino)prop-2-enoate <-> CO2 + NH3 + (2Z)-3-aminoprop-2-enoate. (Z)-3-ureidoacrylate amidohydrolase (EC 3.5.1.110), no gene assigned.
- Thymine + C22379 <-> C20256 + C22238. R12547 (EC 1.14.99.46), no gene assigned.
- H2O + C20256 <-> CO2 + NH3 + C20255. (Z)-2-methylureidoacrylate amidohydrolase (EC 3.5.1.110), no gene assigned.
- H2O + C20256 <-> Carbamate + C20255. R12624 (EC 3.5.1.110), no gene assigned.
- H2O + (2Z)-3-(carbamoylamino)-2-methylprop-2-eneperoxoic acid <-> Carbamate + (Z)-2-methyl-peroxyaminoacrylate. (Z)-2-methylureidoacrylate-peracid amidohydrolase (EC 3.5.1.110), no gene assigned.
- NH3 + C20969 <-> Phosphate + Carbamate. R10949 (EC 6.3.5.5), no gene assigned.
- H2O + Urea <-> NH3 + Carbamate. R13421 (EC 3.5.1.5), no gene assigned.
- H2O + C23126 <-> Carbamate + Carbamidine. R13627 (EC 3.5.1.139), no gene assigned.
- NH3 + H2CO3 <-> H2O + Carbamate. R12185 (EC 2.7.2.2, 3.5.1.5), no gene assigned. Spontaneous reaction
- H2O + C23126 <-> CO2 + NH3 + Carbamidine. guanylurea amidohydrolase (EC 3.5.1.139), no gene assigned.
- ATP + H2CO3 + Carbamidine <-> ADP + Phosphate + C23127. guanidine:carbon-dioxide ligase (ADP-forming) (EC 6.3.4.26), no gene assigned.
- H2O + C23127 <-> NH3 + Allophanate. carboxyguanidine iminohydrolase (EC 3.5.1.140), no gene assigned.
- L-Hydroxyarginine <-> L-Glutamate5-semialdehyde + Carbamidine. R10082 (EC 1.14.20.7), no gene assigned. Spontaneous reaction
- H2O + (2Z)-3-(carbamoylamino)-2-methylprop-2-eneperoxoic acid <-> CO2 + NH3 + (Z)-2-methyl-peroxyaminoacrylate. (Z)-2-methylureidoacrylate peracid amidohydrolase (EC 3.5.1.110), no gene assigned.
- NADH + C22238 <-> H2O + NAD + FMN + H+. R12539 (EC 1.14.14.22, 1.14.99.46), no gene assigned. Spontaneous reaction
- 2 ATP + O2 + 2 FMN + 2 L-Glutamine <-> 2 H2O + 2 PPi + 2 AMP + 2 FMNH2 + C22944. L-glutamine oxidoreductase/cyclase (3-amino-1,5-dihydropyridine-2,6-dione-forming) (EC 4.3.3.9), no gene assigned.
- O2 + 2 C22943 <-> 2 H2O + C22944. R13354 (EC 4.3.3.9), no gene assigned. Spontaneous reaction
- 3 H2O + 2 Protein N6-(lipoyl)lysine + C21440 <-> Sulfite + Protein L-cysteine + 2 Protein N6-(dihydrolipoyl)lysine. [TusA sulfur-carrier protein]-S-sulfanyl-L-cysteine:[LbpA protein]-N6-lipoyl-L-lysine oxidoreductase (EC 1.8.4.17), no gene assigned.
- H2O + C21787 <-> GSH + Sulfite. R11947 (EC 1.13.11.18), no gene assigned. Spontaneous reaction
- NAD + GSH + D-Lactaldehyde <-> NADH + H+ + (R)-S-Lactoylglutathione. (R)-lactaldehyde:NAD+ oxidoreductase (glutathione-formylating), no gene assigned.
- H2O + S-(2-Hydroxyacyl)glutathione <-> GSH + 2-Hydroxy carboxylate. S-(2-hydroxyacyl)glutathione hydrolase (EC 3.1.2.6), no gene assigned.
- NADP + CoA + GSH <-> NADPH + H+ + CoA-glutathione. CoA,glutathione:NADP+ oxidoreductase (disulfide-forming); (EC 1.8.1.10), no gene assigned.
- GSH + R-CN <-> HCN + R-S-Glutathione. R-nitrile:glutathione R-transferase (EC 2.5.1.18), no gene assigned.
- 2 O2 + 2 Reduced flavoprotein + C21719 <-> 4 H2O + CO2 + HCN + 2 Oxidized flavoprotein + C21721. 2-(cystein-S-yl)-2-(1H-indol-3-yl)-acetonitrile,[reduced NADPH---hemoprotein reductase]:oxygen oxidoreductase (camalexin-forming) (EC 1.14.19.52), no gene assigned.
- O2 + Reduced flavoprotein + C21719 <-> 2 H2O + HCN + Oxidized flavoprotein + C21722. R11814 (EC 1.14.19.52), no gene assigned.
- 3 O2 + Androstenedione + 3 Reduced flavoprotein <-> 4 H2O + Formate + Estrone + 3 Oxidized flavoprotein. androst-4-ene-3,17-dione monooxygenase (estrone-forming) (EC 1.14.14.14), no gene assigned.
- H2O + NAD + (1S,2R,3R,4S,5S,6R)-2,3,4,5,6-pentahydroxycyclohexyl 2-{[N-acetyl-S-(hydroxymethyl)-L-cysteinyl]amino}-2-deoxy-alpha-D-glucopyranoside <-> NADH + Formate + H+ + Mycothiol. S-(hydroxymethyl)mycothiol:NAD+ oxidoreductase (EC 1.1.1.306), no gene assigned.
- Formate + Ribonucleoside triphosphate <-> H2O + CO2 + Deoxynucleoside triphosphate. ribonucleoside-5'-triphosphate:formate 2'-oxidoreductase (EC 1.1.98.6), no gene assigned.
- Deoxynucleoside triphosphate + DNA [nucleus] <-> PPi + DNA. deoxynucleoside triphosphate:DNA deoxynucleotidyltransferase (EC 2.7.7.7, 2.7.7.31, 2.7.7.49), no gene assigned. With undefined stoichiometry reaction
- H2O + trdox + Deoxynucleoside triphosphate <-> trdrd + Ribonucleoside triphosphate. 2'-deoxyribonucleoside triphosphate:oxydized-thioredoxin 2'-oxidoreductase (EC 1.17.4.2), no gene assigned. General reaction
- H2O + Acetylphosphate + trdox + (CH3)3N <-> Phosphate + trdrd + BET. acetyl-phosphate trimethylamine:thioredoxin disulfide oxidoreductase (N,N,N-trimethylglycine-forming) (EC 1.21.4.4), no gene assigned.
- H2O + trdox + Peptide-L-methionine <-> trdrd + Peptide-L-methionine (R)-S-oxide. peptide-methionine:thioredoxin-disulfide S-oxidoreductase (EC 1.8.4.12), no gene assigned.
- 2 H+ + 2 Reducedferredoxin + trdox <-> 2 Oxidizedferredoxin + trdrd. ferredoxin:thioredoxin disulfide oxidoreductase (EC 1.8.7.2), no gene assigned.
- CoA + Oxidizedferredoxin + Indolepyruvate <-> CO2 + Reducedferredoxin + S-2-(Indol-3-yl)acetyl-CoA. 3-(indol-3-yl)pyruvate:ferredoxin oxidoreductase (decarboxylating,CoA-indole-acetylating) (EC 1.2.7.8), no gene assigned.
- O2 + 2 H+ + 2 Reducedferredoxin + 2 Flaviolin <-> 2 H2O + 2 Oxidizedferredoxin + 3,3'-Biflaviolin. flaviolin,reduced ferredoxin:oxygen oxidoreductase (EC 1.14.19.69), no gene assigned.
- O2 + 2 H+ + 2 Reducedferredoxin + 2 Flaviolin <-> 2 H2O + 2 Oxidizedferredoxin + 3,8'-Biflaviolin. flaviolin,reduced ferredoxin:oxygen oxidoreductase (EC 1.14.19.69), no gene assigned.
- CoA + CO2 + Reducedferredoxin + Methylcorrinoid <-> H2O + Acetyl-CoA + Oxidizedferredoxin + Corrinoid. R09317 (EC 1.2.7.4, 2.3.1.169), no gene assigned.
- Acetyl-CoA + Alkane-alpha,omega-diamine <-> CoA + N-Acetyldiamine. acetyl-CoA:alkane-alpha,omega-diamine N-acetyltransferase (EC 2.3.1.57), no gene assigned.
- Acetyl-CoA + N-Hydroxyarylamine <-> CoA + N-(Acetyloxy)benzenamine. acetyl-CoA:N-hydroxyarylamine O-acetyltransferase (EC 2.3.1.118), no gene assigned.
- Acetyl-CoA + alpha-Tubulin L-lysine <-> CoA + alpha-Tubulin N6-acetyl-L-lysine. acetyl-CoA:alpha-tubulin-L-lysine N(epsilon)-acetyltransferase (EC 2.3.1.108), no gene assigned.
- Acetyl-CoA + Ribosomal-protein L-alanine <-> CoA + Ribosomal-protein N-acetyl-L-alanine. acetyl-CoA:ribosomal-protein-L-alanine N-acetyltransferase (EC 2.3.1.266, 2.3.1.267), no gene assigned.
- Acetyl-CoA + 2-Deoxystreptamine antibiotic <-> CoA + N3'-Acetyl-2-deoxystreptamine antibiotic. acetyl-CoA:2-deoxystreptamine-antibiotic N3'-acetyltransferase (EC 2.3.1.81), no gene assigned.
- Acetyl-CoA + Carboxybiotin-carboxyl-carrier protein <-> Malonyl-CoA + Holo-[carboxylase]. carboxybiotin-carboxyl-carrier-protein:acetyl-CoA carboxytransferase (EC 2.1.3.15), no gene assigned.
- Malonyl-CoA + Anthranilate <-> CoA + N-Malonylanthranilate. malonyl-CoA:anthranilate N-malonyltransferase (EC 2.3.1.113), no gene assigned.
- 2 NADPH + 2 H+ + Malonyl-CoA + strcoa <-> H2O + 2 NADP + CoA + CO2 + Icosanoyl-CoA. stearoyl-CoA:malonyl-CoA C-acyltransferase (decarboxylating, oxoacyl- and enoyl-reducing), no gene assigned.
- O2 + 2 H+ + Ferrocytochrome b5 + Icosanoyl-CoA <-> 2 H2O + Ferricytochrome b5 + C20947. icosanoyl-CoA,ferrocytochrome b5:oxygen oxidoreductase (5,6 cis-dehydrogenating) (EC 1.14.19.10), no gene assigned.
- L-Ascorbate + Ferricytochrome b5 <-> H+ + Ferrocytochrome b5 + Monodehydroascorbate. L-ascorbate:ferricytochrome-b5 oxidoreductase, no gene assigned.
- O2 + 2 H+ + 2 Ferrocytochrome b5 + 4,4-Dimethyl-5alpha-cholest-7-en-3beta-ol <-> H2O + 2 Ferricytochrome b5 + 4beta-Hydroxymethyl-4alpha-methyl-5alpha-cholest-7-en-3beta-ol. 4,4-dimethyl-5alpha-cholest-7-en-3beta-ol,ferrocytochrome-b5:oxygen oxidoreductase (hydroxylating) (EC 1.14.18.9), no gene assigned.
- O2 + 2 H+ + 2 Ferrocytochrome b5 + 4beta-Hydroxymethyl-4alpha-methyl-5alpha-cholest-7-en-3beta-ol <-> 2 H2O + 2 Ferricytochrome b5 + 3beta-Hydroxy-4beta-methyl-5alpha-cholest-7-ene-4alpha-carbaldehyde. 4beta-hydroxymethyl-4alpha-methyl-5alpha-cholest-7-en-3beta-ol,ferrocytochrome-b5:oxygen oxidoreductase (hydroxylating) (EC 1.14.18.9), no gene assigned.
- O2 + 2 H+ + 2 Ferrocytochrome b5 + 3beta-Hydroxy-4beta-methyl-5alpha-cholest-7-ene-4alpha-carbaldehyde <-> H2O + 2 Ferricytochrome b5 + 3beta-Hydroxy-4beta-methyl-5alpha-cholest-7-ene-4alpha-carboxylate. 3beta-hydroxy-4beta-methyl-5alpha-cholest-7-ene-4alpha-carbaldehyde,ferrocytochrome-b5:oxygen oxidoreductase (hydroxylating) (EC 1.14.18.9), no gene assigned.
- NADPH + 2 Ferricytochrome b5 <-> NADP + 2 Ferrocytochrome b5. NADPH:ferricytochrome-b5 oxidoreductase (EC 1.6.2.4), no gene assigned.
- 3 O2 + 6 H+ + 6 Ferrocytochrome b5 + 4,4-Dimethyl-5alpha-cholest-7-en-3beta-ol <-> 4 H2O + 6 Ferricytochrome b5 + 3beta-Hydroxy-4beta-methyl-5alpha-cholest-7-ene-4alpha-carboxylate. 4,4-dimethyl-5alpha-cholest-7-en-3beta-ol,ferrocytochrome-b5:oxygen oxidoreductase (hydroxylating) (EC 1.14.18.9), no gene assigned.
- O2 + 2 H+ + 2 Ferrocytochrome b5 + Ceramide II <-> H2O + 2 Ferricytochrome b5 + C21020. (4R)-4-hydroxysphinganine ceramide,ferrocytochrome-b5:oxygen oxidoreductase (fatty acyl 2-hydroxylating) (EC 1.14.18.6), no gene assigned.
- O2 + 2 H+ + 2 Ferrocytochrome b5 + 1-Acyl-2-oleoyl-sn-glycero-3-phosphocholine <-> H2O + 2 Ferricytochrome b5 + C21019. 1-acyl-2-oleoyl-sn-glycero-3-phosphocholine,ferrocytochrome-b5:oxygen oxidoreductase (12-hydroxylating) (EC 1.14.18.4), no gene assigned.
- O2 + 2 H+ + 2 Ferrocytochrome b5 + Dihydroceramide <-> H2O + 2 Ferricytochrome b5 + C21021. dihydroceramide,ferrocytochrome-b5:oxygen oxidoreductase (fatty acyl 2-hydroxylating) (EC 1.14.18.7), no gene assigned.
- O2 + 2 H+ + Ceramide + 2 Ferrocytochrome b5 <-> 2 H2O + 2 Ferricytochrome b5 + C21022. (4E)-sphing-4-enine ceramide,ferrocytochrome b5:oxygen oxidoreductase (8,9-trans dehydrogenating) (EC 1.14.19.18), no gene assigned.
- O2 + 2 H+ + 2 Ferrocytochrome b5 + C21022 <-> 2 H2O + 2 Ferricytochrome b5 + C21023. (4E,8E)-sphinga-4,8-dienine ceramide,ferrocytochrome b5:oxygen oxidoreductase (10,11-trans-dehydrogenating) (EC 1.14.19.19), no gene assigned.
- O2 + 2 H+ + 2 Ferrocytochrome b5 + Ceramide II <-> 2 H2O + 2 Ferricytochrome b5 + C21024. (4R)-4-hydroxysphinganine ceramide,ferrocytochrome b5:oxygen oxidoreductase (8,9-trans-dehydrogenating) (EC 1.14.19.29), no gene assigned.
- O2 + 2 H+ + 2 Ferrocytochrome b5 + Ceramide II <-> 2 H2O + 2 Ferricytochrome b5 + C21025. (4R)-4-hydroxysphinganine ceramide,ferrocytochrome b5:oxygen oxidoreductase (8,9-cis-dehydrogenating) (EC 1.14.19.29), no gene assigned.
- O2 + 2 H+ + Palmitoyl-CoA + 2 Ferrocytochrome b5 <-> 2 H2O + 2 Ferricytochrome b5 + C20996. palmitoyl-CoA,ferrocytochrome b5:oxygen oxidoreductase (14,15-trans-dehydrogenating) (EC 1.14.19.32), no gene assigned.
- O2 + 2 H+ + Palmitoyl-CoA + 2 Ferrocytochrome b5 <-> 2 H2O + 2 Ferricytochrome b5 + C20997. palmitoyl-CoA,ferrocytochrome b5:oxygen oxidoreductase (14,15-cis-dehydrogenating) (EC 1.14.19.32), no gene assigned.
- O2 + 2 H+ + 2 Ferrocytochrome b5 + C21072 <-> 2 H2O + 2 Ferricytochrome b5 + C21000. palmitoleoyl-CoA,ferrocytochrome b5:oxygen oxidoreductase (12,13 cis-dehydrogenating) (EC 1.14.19.6), no gene assigned.
- O2 + 2 H+ + 2 Ferrocytochrome b5 + C21529 <-> 2 H2O + 2 Ferricytochrome b5 + C21530. acyl-[glycerolipid],ferrocytochrome b5:oxygen oxidoreductase [omega(9-4),omega(9-5) cis-dehydrogenating] (EC 1.14.19.12), no gene assigned.
- O2 + 2 H+ + 2 Ferrocytochrome b5 + C21531 <-> 2 H2O + 2 Ferricytochrome b5 + C21532. acyl-[glycerolipid],ferrocytochrome b5:oxygen oxidoreductase [omega(9-4),omega(9-5) cis-dehydrogenating] (EC 1.14.19.12), no gene assigned.
- O2 + 2 H+ + 2 Ferrocytochrome b5 + C22017 <-> 2 H2O + 2 Ferricytochrome b5 + C22018. very-long-chain acyl-[glycerolipid],ferrocytochrome b5:oxygen oxidoreductase (omega9,omega8-cis-dehydrogenating) (EC 1.14.19.75), no gene assigned.
- O2 + 2 H+ + 2 Ferrocytochrome b5 + C22019 <-> 2 H2O + 2 Ferricytochrome b5 + C22020. very-long-chain acyl-[glycerolipid],ferrocytochrome b5:oxygen oxidoreductase (omega9,omega8-cis-dehydrogenating) (EC 1.14.19.75), no gene assigned.
- O2 + 2 H+ + 2 Ferrocytochrome b5 + 24-Methylenecycloartanol <-> H2O + 2 Ferricytochrome b5 + C22114. 24-methylidenecycloartanol,ferrocytochrome-b5:oxygen oxidoreductase (EC 1.14.18.10), no gene assigned.
- O2 + 2 H+ + 2 Ferrocytochrome b5 + C22114 <-> 2 H2O + 2 Ferricytochrome b5 + C22115. 4alpha-(hydroxymethyl)-4beta,14alpha-dimethyl-9beta,19-cyclo-5alpha-ergost-24(24(1))-en-3beta-ol,ferrocytochrome-b5:oxygen oxidoreductase (EC 1.14.18.10), no gene assigned.
- O2 + 2 H+ + 2 Ferrocytochrome b5 + C22115 <-> H2O + 2 Ferricytochrome b5 + C22116. 4alpha-formyl-4beta,14alpha-dimethyl-9beta,19-cyclo-5alpha-ergost-24(24(1))-en-3beta-ol,ferrocytochrome-b5:oxygen oxidoreductase (EC 1.14.18.10), no gene assigned.
- O2 + 2 H+ + 2 Ferrocytochrome b5 + 24-Methylene lophenol <-> H2O + 2 Ferricytochrome b5 + C22117. 24-methylenelophenol,ferrocytochrome-b5:oxygen oxidoreductase (EC 1.14.18.11), no gene assigned.
- O2 + 2 H+ + 2 Ferrocytochrome b5 + C22117 <-> 2 H2O + 2 Ferricytochrome b5 + C22118. 4alpha-(hydroxymethyl)ergosta-7,24(241)-dien-3beta-ol,ferrocytochrome-b5:oxygen oxidoreductase (EC 1.14.18.11), no gene assigned.
- O2 + 2 H+ + 2 Ferrocytochrome b5 + C22118 <-> H2O + 2 Ferricytochrome b5 + C22119. 4alpha-formylergosta-7,24(24(1))-dien-3beta-ol,ferrocytochrome-b5:oxygen oxidoreductase (EC 1.14.18.11), no gene assigned.
- O2 + 2 H+ + 2 Ferrocytochrome b5 + C21529 <-> 2 H2O + 2 Ferricytochrome b5 + C21531. (9Z,12Z)-octadeca-9,12-dienoyl-[glycerolipid],ferrocytochrome b5:oxygen oxidoreductase (15,16 cis-dehydrogenating) (EC 1.14.19.25), no gene assigned.
- O2 + 2 H+ + 2 Ferrocytochrome b5 + C21531 <-> 2 H2O + 2 Ferricytochrome b5 + C22564. alpha-linolenoyl-[glycerolipid],ferrocytochrome b5:oxygen oxidoreductase (6,7-cis-dehydrogenating) (EC 1.14.19.47), no gene assigned.
- O2 + 2 H+ + 2 Ferrocytochrome b5 + C21529 <-> 2 H2O + 2 Ferricytochrome b5 + C22563. linoleoyl-[glycerolipid],ferrocytochrome b5:oxygen oxidoreductase (6,7-cis-dehydrogenating) (EC 1.14.19.47), no gene assigned.
- O2 + 2 L-Ascorbate + Peptidylglycine <-> H2O + 2 Monodehydroascorbate + Peptidyl(2-hydroxyglycine). [peptide]-glycine,ascorbate:oxygen oxidoreductase (2-hydroxylating) (EC 1.14.17.3), no gene assigned.
- L-Ascorbate + fe3 <-> Monodehydroascorbate + Fe2+. Fe(III):ascorbate oxidorectuctase (electron-translocating) (EC 7.2.1.3), no gene assigned.
- NAD + 2 Fe2+ <-> NADH + H+ + 2 fe3. Fe2+:NAD+ oxidoreductase; (EC 1.16.1.7), no gene assigned.
- NADP + H+ + 2 Fe2+ <-> NADPH + 2 fe3. Fe(II):NADP+ oxidoreductase (EC 1.16.1.9), no gene assigned.
- 6 H2O + O2 + 4 Fe2+ <-> 8 H+ + 4 C22881. Fe(II):oxygen oxidoreductase ([FeO(OH)]core-producing) (EC 1.16.3.2), no gene assigned.
- 4 H2O + O2 + 2 Fe2+ <-> H2O2 + 4 H+ + 2 C22881. R13251 (EC 1.16.3.2), no gene assigned.
- 2 H2O + H2O2 + 2 Fe2+ <-> 4 H+ + 2 C22881. R13252 (EC 1.16.3.2), no gene assigned.
- 8 NADPH + 8 H+ + ACP + Icosanoyl-CoA + 4 Methylmalonyl-CoA <-> 4 H2O + 8 NADP + 5 CoA + 4 CO2 + C21393. eicosanoyl-CoA:methylmalonyl-CoA C-acyltransferase (mycocerosate-forming) (EC 2.3.1.111), no gene assigned.
- 3 Malonyl-CoA + Benzoyl-CoA <-> 4 CoA + 3 CO2 + 2,4,6-Trihydroxybenzophenone. malonyl-CoA:benzoyl-CoA malonyltransferase (2,4,6-trihydroxybenzophenone-forming) (EC 2.3.1.220), no gene assigned.
- Malonyl-CoA + D-Tryptophan <-> CoA + N2-Malonyl-D-tryptophan. malonyl-CoA:D-tryptophan N-malonyltransferase (EC 2.3.1.112), no gene assigned.
- Malonyl-CoA + 3,4-Dichloroaniline <-> CoA + N-(3,4-Dichlorophenyl)-malonamate. malonyl-CoA:3,4-dichloroaniline N-malonyltransferase (EC 2.3.1.114), no gene assigned.
- Malonyl-CoA + Flavonol 3-O-D-glucoside <-> CoA + Flavonol 3-O-(6-O-malonyl-beta-D-glucoside). malonyl-CoA:flavonol-3-O-beta-D-glucoside malonyltransferase (EC 2.3.1.116), no gene assigned.
- 3 Malonyl-CoA + 3-Hydroxybenzoyl-CoA <-> 4 CoA + 3 CO2 + 2,3',4,6-Tetrahydroxybenzophenone. malonyl-CoA:3-hydroxybenzoyl-CoA malonyltransferase (EC 2.3.1.151), no gene assigned.
- 3 Malonyl-CoA + Isovaleryl-CoA <-> 4 CoA + 3 CO2 + 3-Methyl-1-(2,4,6-trihydroxyphenyl)butan-1-one. isovaleryl-CoA:malonyl-CoA acyltransferase (EC 2.3.1.156), no gene assigned.
- Acetyl-CoA + 2 Malonyl-CoA <-> 3 CoA + 2 CO2 + Triacetate lactone. rxn04368, no gene assigned.
- H2O + Triacetate lactone <-> Triacetate. triacetolactone lactonohydrolase (EC 3.1.1.38), no gene assigned.
- Malonyl-CoA + Cosmetin <-> CoA + Apigenin 7-(6''-malonylglucoside). malonyl-CoA:flavone-7-O-beta-D-glucoside 6''-O-malonyltransferase (EC 2.3.1.115), no gene assigned.
- Malonyl-CoA + Anthocyanidin 3-O-beta-D-glucoside <-> CoA + Anthocyanidin 3-O-(6-O-malonyl-beta-D-glucoside). malonyl-CoA:anthocyanidin-3-O-beta-D-glucoside 6''-O-malonyltransferase (EC 2.3.1.171), no gene assigned.
- 3 Malonyl-CoA + Benzoyl-CoA <-> 4 CoA + 4 CO2 + 3,5-Biphenyldiol. malonyl-CoA:benzoyl-CoA malonyltransferase (cyclizing) (EC 2.3.1.177), no gene assigned.
- Malonyl-CoA + 2-Hydroxybenzoyl-CoA <-> 2 CoA + CO2 + 4-Hydroxycoumarin. malonyl-CoA:2-hydroxybenzoyl-CoA malonyltransferase (EC 2.3.1.208), no gene assigned.
- H2O + Malonyl-CoA + 4-Coumaroyl-CoA <-> 2 CoA + 2 CO2 + p-Hydroxybenzalacetone. 4-coumaroyl-CoA:malonyl-CoA 4-coumaryltransferase (4-hydroxybenzalacetone-forming) (EC 2.3.1.212), no gene assigned.
- 5 Malonyl-CoA <-> H2O + 5 CoA + 5 CO2 + 5,7-Dihydroxy-2-methyl-4H-chromen-4-one. malonyl-CoA:malonyl-CoA malonyltransferase (5,7-dihydroxy-2-methyl-4H-chromen-4-one-forming) (EC 2.3.1.216), no gene assigned.
- 10 Malonyl-CoA <-> 2 H2O + 10 CoA + 10 CO2 + Tetracenomycin F2. malonyl-CoA:acetate malonyltransferase (tetracenomycin-F2-forming) (EC 2.3.1.235), no gene assigned.
- 5 Malonyl-CoA <-> H2O + 5 CoA + 5 CO2 + 1,3,6,8-Naphthalenetetrol. malonyl-CoA C-acyl transferase (1,3,6,8-tetrahydroxynaphthalene forming) (EC 2.3.1.233), no gene assigned.
- NADP + Scytalone <-> NADPH + H+ + 1,3,6,8-Naphthalenetetrol. scytalone:NADP+ delta5-oxidoreductase (EC 1.1.1.252), no gene assigned.
- 3 Malonyl-CoA <-> 3 CoA + 3 CO2 + Phloroglucinol. malonyl-CoA:malonyl-CoA malonyltransferase (decarboxylating, phloroglucinol-forming) (EC 2.3.1.253), no gene assigned.
- 2 C21895 <-> Phloroglucinol + C21896. 2-acetylphloroglucinol C-acetyltransferase (EC 2.3.1.272), no gene assigned.
- H2O + C21896 <-> Acetate + C21895. 2,4-diacetylphloroglucinol acetylhydrolase (EC 3.7.1.24), no gene assigned.
- Malonate <-> CO2 + Acetate. malonate carboxy-lyase (biotin-independent/biotin-dependent) (EC 4.1.1.88), no gene assigned.
- H2O + 1-(2-Acetamido-2-deoxy-alpha-D-glucopyranosyl)-1D-myo-inositol <-> Acetate + 1-(2-amino-2-deoxy-alpha-D-glucopyranoside)-1D-myo-inositol. 1-O-(2-acetamido-2-deoxy-alpha-D-glucopyranosyl)-1D-myo-inositol acetylhydrolase (EC 3.5.1.103), no gene assigned.
- H2O + Mercapturic acid <-> Acetate + R-S-Alanine. N-acetyl-L-cysteine-S-conjugate amidohydrolase (carboxylate-forming) (EC 3.5.1.14, 3.5.1.114), no gene assigned.
- Acetyl-CoA + Itaconate <-> Acetate + Itaconyl-CoA. acetyl-CoA:itaconate CoA-transferase (EC 2.8.3.-), no gene assigned.
- Acetyl-CoA + Oxalate <-> Acetate + Oxalyl-CoA. acetyl-CoA:oxalate CoA-transferase (EC 2.8.3.19), no gene assigned.
- O-Acetyl-L-serine + C20891 <-> Acetate + C20892. O-acetyl-L-serine:isoxazolin-5-one 2-(2-amino-2-carboxyethyl)transferase (EC 2.5.1.118), no gene assigned.
- O-Acetyl-L-serine + C20891 <-> Acetate + C20893. O-acetyl-L-serine:isoxazolin-5-one 4-(2-amino-2-carboxyethyl)transferase (EC 2.5.1.119), no gene assigned.
- H2O + C21120 <-> Acetate + C21121. R11116, no gene assigned.
- H2O + Chitobiose <-> Acetate + C21747. N,N'-diacetylchitobiose acetylhydrolase (EC 3.5.1.105), no gene assigned.
- H2O + C21591 <-> Acetate + C20297. 3-O-acetylpapaveroxine acetatehydrolase (EC 3.1.1.105), no gene assigned.
- H2O + C22131 <-> Acetate + ADPribose. O-acetyl-ADP-D-ribose carboxylesterase (EC 3.1.1.106), no gene assigned.
- H2O + 2''-O-acetyl-ADP-ribose <-> Acetate + ADPribose. O-acetyl-ADP-D-ribose carboxylesterase (EC 3.1.1.106), no gene assigned.
- H2O + Ethyl acetate <-> Acetate + Ethanol. ethyl acetate acetohydrolase (EC 3.1.1.113), no gene assigned.
- H2O + Isoamyl acetate <-> Acetate + Isoamyl alcohol. 3-methylbutyl acetate acetohydrolase (EC 3.1.1.112), no gene assigned.
- H2O + C22293 <-> Acetate + Cytidine. N4-acetylcytidine amidohydrolase (EC 3.5.1.135), no gene assigned.
- H2O + Chitobiose <-> Acetate + C22320. N,N'-diacetylchitobiose non-reducing end acetylhydrolase (EC 3.5.1.136), no gene assigned.
- H2O + C22418 <-> Acetate + C22409. UDP-3-O-[(3R)-3-hydroxyacyl]-N-acetyl-alpha-D-glucosamine amidohydrolase (EC 3.5.1.108), no gene assigned.
- H2O + C22550 <-> Acetate + C22551. poly[(1->4)-beta-D-glucuronosyl-(1->4)-N-acetyl-alpha-D-glucosaminyl] amidohydrolase (EC 3.5.1.-), no gene assigned.
- C22890 <-> Acetate + p-Hydroxybenzaldehyde. R13288 (EC 4.1.2.66), no gene assigned.
- H2O + 4-Coumarate <-> Acetate + p-Hydroxybenzaldehyde. 4-coumarate acetate-lyase (4-hydroxybenzaldehyde-forming) (EC 4.1.2.66), no gene assigned.
- C22892 <-> Acetate + Vanillin. R13323 (EC 4.1.2.65), no gene assigned.
- NADP + Acetate + C22960 <-> NADPH + H+ + C22934. precondylocarpine acetate:NADP+ oxidoreductase (EC 1.3.1.128), no gene assigned.
- H2O + Acetic ester <-> Acetate + Alcohol. acetic-ester acetylhydrolase (EC 3.1.1.6), no gene assigned. General reaction
- H2O + N-Acetyl-O-acetylneuraminate <-> Acetate + Neu5Ac. N-acyl-O-acetylneuraminate O-acetylesterase (EC 3.1.1.53), no gene assigned. General reaction
- H2O + PACT <-> Acetate + Phenol. aryl-ester hydrolase (EC 3.1.1.2), no gene assigned. General reaction
- UDP-glucose + Phenol <-> UDP + Aryl beta-D-glucoside. UDP-glucose:phenol beta-D-glucosyltransferase (EC 2.4.1.35), no gene assigned. General reaction
- H2O + Aryl dialkyl phosphate <-> Dialkyl phosphate + Phenol. rxn11584 (EC 3.1.8.1), no gene assigned. General reaction
- H2O + GM2 <-> Neu5Ac + GA2. rxn06752 (EC 3.2.1.18), no gene assigned.
- Neu5Ac + GM1 <-> H2O + GD1a. rxn06760 (EC 3.2.1.18), no gene assigned.
- CMP-N-acetylneuraminate + GM1 <-> CMP + GD1a. CMP-N-acetylneuraminate:D-galactosyl-N-acetyl-D-galactosaminyl-(N-acetylneuraminyl)-D-galactosyl-D-glucosylceramide N-acetylneuraminyltransferase (EC 2.4.3.2), no gene assigned.
- CMP-N-acetylneuraminate + GD1a <-> CMP + GT1a. CMP-N-acetylneuraminate:alpha-N-acetylneuraminyl-2,3-beta-D-galactoside alpha-2,8-N-acetylneuraminyltransferase (EC 2.4.99.-), no gene assigned.
- CMP-N-acetylneuraminate + GT1a <-> CMP + GQ1. rxn03463 (EC 2.4.3.8), no gene assigned.
- CMP-N-acetylneuraminate + GT1b <-> CMP + GQ1. rxn03464 (EC 2.4.99.-), no gene assigned.
- Neu5Ac + GT1b <-> H2O + GQ1. acylneuraminyl hydrolase (EC 3.2.1.18), no gene assigned.
- CMP-N-acetylneuraminate + GD1a <-> CMP + GT1b. rxn03185 (EC 2.4.3.8), no gene assigned.
- CMP-N-acetylneuraminate + GD1b <-> CMP + GT1b. rxn03466 (EC 2.4.3.2), no gene assigned.
- H2O + GT1b <-> Neu5Ac + GD1b. rxn03467 (EC 3.2.1.18), no gene assigned.
- Neu5Ac + GT1b <-> H2O + GQ1b. R05996 (EC 3.2.1.18), no gene assigned.
- GT1a + CMP-N-acetylneuraminate <-> GQ1b + CMP. R05995 (EC 2.4.3.8), no gene assigned.
- H2O + GT1b <-> Neu5Ac + GD1b. rxn03467 (EC 3.2.1.18), no gene assigned.
- Neu5Ac + LacCer <-> H2O + GM3. rxn06394 (EC 3.2.1.18), no gene assigned.
- GM3 + UDP-N-acetyl-D-galactosamine <-> (Gal)1(GalNAc)1(Glc)1(Neu5Ac)1(Cer)1 + UDP. R06011 (EC 2.4.1.-), no gene assigned.
- H2O + GM2 <-> Neu5Ac + GA2. rxn06752 (EC 3.2.1.18), no gene assigned.
- Neu5Ac + Cerebroside <-> H2O + GM4. Acylneuraminyl hydrolase (EC 3.2.1.18), no gene assigned.
- Neu5Ac + GM1 <-> H2O + GD1a. rxn06760 (EC 3.2.1.18), no gene assigned.
- GD1a + CMP-N-acetylneuraminate <-> GT1b + CMP. rxn03185 (EC 2.4.3.8), no gene assigned.
- H2O + GA2 <-> N-Acetyl-D-chondrosamine + LacCer. beta-D-Galactosyl-1,4-beta-D-glucosylceramide (EC 3.2.1.52), no gene assigned.
- N-Acetyl-D-chondrosamine + Globoside <-> H2O + Forssman hapten. alpha-N-acetyl-D-galactosaminide N-acetylgalactosaminohydrolase (EC 3.2.1.49), no gene assigned.
- UDP-N-acetyl-D-galactosamine + Globoside <-> UDP + Forssman hapten. UDP-N-acetyl-D-galactosamine:N-acetyl-D-galactosaminyl-1,3-D-galactosyl-1,4-D-galactosyl-1,4-D-glucosylceramide alpha-N-acetylgalactosaminyltransferase (EC 2.4.1.88), no gene assigned.
- H2O + O2 + N-Acetyl-D-chondrosamine <-> H2O2 + N-Acetylgalactosaminate. N-acetyl-D-galactosamine:oxygen 1-oxidoreductase (EC 1.1.3.29), no gene assigned.
- H2O + C22489 <-> N-Acetylgalactosaminate. R12977 (EC 1.1.3.29), no gene assigned.
- O2 + N-Acetyl-D-chondrosamine <-> H2O2 + C22489. R12976 (EC 1.1.3.29), no gene assigned.
- N-Acetyl-D-chondrosamine + Selenide <-> 1-Methylseleno-N-acetyl-D-galactosamine. R13281, no gene assigned. Incomplete reaction
- H2O + LacCer <-> Galactose + Glucocerebroside. beta-D-Galactosyl-1,4-beta-D-glucosylceramide galactohydrolase (EC 3.2.1.23), no gene assigned.
- H2O + Galactinol <-> Galactose + L-Inositol. 1-alpha-D-Galactosyl-myo-inositol galactohydrolase (EC 3.2.1.22), no gene assigned.
- H2O + Ga2-Cer <-> Galactose + Cerebroside. R06094 (EC 3.2.1.22), no gene assigned.
- H2O + Manninotriose <-> Galactose + Melibiose. rxn03838 (EC 3.2.1.22), no gene assigned.
- H2O + Epimelibiose <-> Galactose + D-Mannose. Epimelibiose galactohydrolase (EC 3.2.1.22), no gene assigned.
- H2O + Stachyose <-> Galactose + Melitose. a-galactosidase (stachyose) (EC 3.2.1.22), no gene assigned.
- H2O + D-Galactose 1-phosphate <-> Phosphate + Galactose. alpha-D-galactose-1-phosphate phosphohydrolase (EC 3.1.3.94), no gene assigned.
- Galactose + Protein N-pros-phosphohistidine <-> Protein histidine + 6-Phospho-D-galactose. protein-Npi-phospho-L-histidine:D-galactose 6-O-phosphotransferase (EC 2.7.1.204), no gene assigned.
- ATP + Protein histidine <-> ADP + Protein N-pros-phosphohistidine. ATP:protein-L-histidine N(pi)-phosphotransferase (EC 2.7.13.1), no gene assigned.
- Protein N-pros-phosphohistidine + TRHL <-> Protein histidine + Trehalose 6-phosphate. rxn11965 (EC 2.7.1.201), no gene assigned.
- ATP + Protein histidine <-> ADP + Protein N-tele-phosphohistidine. ATP:protein-L-histidine N(tau)-phosphotransferase (EC 2.7.13.2), no gene assigned.
- H2O + Protein N-tele-phosphohistidine <-> Phosphate + Protein histidine. [protein]-N-tele-phospho-L-histidine phosphohydrolase (EC 3.9.1.3), no gene assigned.
- Protein N-pros-phosphohistidine + Maltose <-> Protein histidine + maltose-6-phosphate. Protein-N(pai)-phosphohistidine:sugar N(pai)-phosphotransferase (EC 2.7.1.208), no gene assigned.
- Protein N-pros-phosphohistidine + LACT <-> Protein histidine + Lactose-6-phosphate. Protein-N(pai)-phosphohistidine:sugar N(pai)-phosphotransferase (EC 2.7.1.207), no gene assigned.
- Protein N-pros-phosphohistidine + alpha-Mannosylglycerate <-> Protein histidine + 2(alpha-D-Mannosyl-6-phosphate)-D-glycerate. protein-Npi-phospho-L-histidine:2-O-alpha-mannopyranosyl-D-glycerate 6'-O-phosphotransferase (EC 2.7.1.195), no gene assigned.
- Chitobiose + Protein N-pros-phosphohistidine <-> Protein histidine + C21152. protein-Npi-phospho-L-histidine:N,N'-diacetylchitobiose 6'-O-phosphotransferase (EC 2.7.1.196), no gene assigned.
- H2O + Protein N-pros-phosphohistidine <-> Phosphate + Protein histidine. [protein]-N-pros-phospho-L-histidine phosphohydrolase (EC 3.9.1.3), no gene assigned.
- Protein N-pros-phosphohistidine + Sugar <-> Protein histidine + Sugar phosphate. protein-N(pi)-phosphohistidine:sugar phosphotransferase, no gene assigned. General reaction
- H2O + Sugar phosphate <-> Phosphate + Sugar. sugar-phosphate phosphohydrolase (EC 3.1.3.23), no gene assigned. General reaction
- H2O + Thioglucoside <-> Thiol + Sugar. thioglucoside glucohydrolase (EC 3.2.1.147), no gene assigned.
- H2O + Ubiquitin C-terminal thiolester <-> Thiol + Ubiquitin. ubiquitin-C-terminal-thiolester hydrolase (EC 3.4.19.12), no gene assigned.
- ATP + Ubiquitin + Protein lysine <-> PPi + AMP + Protein N-ubiquityllysine. Ubiquitin:protein-lysine N -ligase (AMP-forming), no gene assigned.
- H2O + 2(alpha-D-Mannosyl-6-phosphate)-D-glycerate <-> Glycerate + D-mannose-6-phosphate. 2-O-alpha-mannosyl-6-phosphate-D-glycerate hydrolase (EC 3.2.1.-), no gene assigned.
- H2O + 2-Phospho-D-glycerate <-> Phosphate + Glycerate. D-glycerate-2-phosphate phosphohydrolase (EC 3.1.3.20), no gene assigned.
- Tartrate <-> CO2 + Glycerate. (R,R)-tartrate carboxy-lyase (D-glycerate-forming) (EC 4.1.1.73), no gene assigned.
- Glycerate + ADPglucose <-> ADP + (2R)-2-(alpha-D-glucopyranosyloxy)-3-hydroxypropanoate. ADP-glucose:D-glycerate 2-alpha-D-glucosyltransferase (EC 2.4.1.268), no gene assigned.
- H2O + (2R)-2-(alpha-D-Glucopyranosyloxy)-3-(phosphonooxy)propanoate <-> Phosphate + (2R)-2-(alpha-D-glucopyranosyloxy)-3-hydroxypropanoate. alpha-D-glucosyl-3-phospho-D-glycerate phosphohydrolase (EC 3.1.3.85), no gene assigned.
- Phosphate + (2R)-2-(alpha-D-glucopyranosyloxy)-3-hydroxypropanoate <-> Glucose-1-phosphate + Glycerate. 2-O-(alpha-D-glucopyranosyl)-D-glycerate:phosphate alpha-D-glucosyltransferase (configuration-retaining) (EC 2.4.1.352), no gene assigned.
- H2O + 2 Glucose-1-phosphate <-> 2 Phosphate + Maltose. alpha-D-glucose-1-phosphate:alpha-D-glucose-1-phosphate 4-alpha-D-glucosyltransferase (dephosphorylating) (EC 2.4.1.139), no gene assigned.
- H2O + Glycoprotein 6-(D-glucose-1-phospho)-D-mannose <-> Glucose-1-phosphate + Glycoprotein D-mannose. 6-(D-glucose-1-phospho)-D-mannosylglycoprotein glucose-1-phosphohydrolase (EC 3.1.4.51), no gene assigned.
- Phosphate + Sucrose <-> D-Fructose + Glucose-1-phosphate. sucrose:phosphate alpha-D-glucosyltransferase (EC 2.4.1.7), no gene assigned.
- ATP + D-Fructose <-> ADP + 6-O-phosphonato-beta-D-fructofuranose. ATP:D-fructose 6-phosphotransferase (EC 2.7.1.1, 2.7.1.4), no gene assigned.
- D-mannose-6-phosphate <-> 6-O-phosphonato-beta-D-fructofuranose. D-mannose-6-phosphate aldose-ketose-isomerase (EC 5.3.1.8), no gene assigned.
- Glyceraldehyde3-phosphate + Sedoheptulose7-phosphate <-> D-Erythrose4-phosphate + 6-O-phosphonato-beta-D-fructofuranose. sedoheptulose-7-phosphate:D-glyceraldehyde-3-phosphate glyceronetransferase (EC 2.2.1.2), no gene assigned.
- Phosphate + D-fructose-6-phosphate <-> H2O + Acetylphosphate + D-Erythrose4-phosphate. D-fructose-6-phosphate D-erythrose-4-phosphate-lyase (adding phosphate; acetyl-phosphate-forming) (EC 4.1.2.22), no gene assigned.
- Glyceraldehyde3-phosphate + 6-O-phosphonato-beta-D-fructofuranose <-> D-Xylulose5-phosphate + D-Erythrose4-phosphate. beta-D-fructose 6-phosphate:D-glyceraldehyde-3-phosphate glycolaldehyde transferase (EC 2.2.1.1), no gene assigned.
- NAD + 1-O-phosphonato-D-arabinitol <-> NADH + H+ + D-Xylulose5-phosphate. D-arabitol-phosphate:NAD+ oxidoreductase (EC 1.1.1.301), no gene assigned.
- Glyceraldehyde3-phosphate + C22318 <-> Glycerone-phosphate + D-Xylulose5-phosphate. apulose-4-phosphate:D-glyceraldehyde-3-phosphate glycolaldehydetransferase (EC 2.2.1.13), no gene assigned.
- Glycerone-phosphate + L-Aspartate4-semialdehyde <-> 2 H2O + Phosphate + 3,4-AHBA. R08650, no gene assigned.
- Glycerol-3-phosphate + Q <-> Glycerone-phosphate + QH2. sn-glycerol 3-phosphate:ubiquinone oxidoreductase (EC 1.1.5.3), no gene assigned.
- Acetyl-CoA + Glycerone-phosphate <-> CoA + C20960. acetyl-CoA:glycerone phosphate C-acetyltransferase (EC 2.3.1.245), no gene assigned.
- C20959 <-> C20960. (4S)-4-hydroxy-5-phosphooxypentane-2,3-dione aldose-ketose-isomerase (EC 5.3.1.32), no gene assigned.
- C21611 <-> CO2 + Glycerone-phosphate. 3-dehydro-4-phospho-L-erythronate carboxy-lyase (EC 4.1.1.104), no gene assigned.
- C21610 <-> CO2 + Glycerone-phosphate. 3-dehydro-4-phospho-D-erythronate carboxy-lyase (EC 4.1.1.104), no gene assigned.
- NAD + C21585 <-> NADH + CO2 + H+ + Glycerone-phosphate. 4-phospho-D-threonate:NAD+ 3-oxidoreductase (EC 1.1.1.408), no gene assigned.
- NAD + 4-Phosphoerythronate <-> NADH + CO2 + H+ + Glycerone-phosphate. 4-phospho-D-erythronate:NAD+ 3-oxidoreductase (EC 1.1.1.409), no gene assigned.
- Glycerone-phosphate + C22064 <-> ACP + C22065. R12289 (EC 2.3.1.277), no gene assigned.
- Acyl-[acyl-carrier protein] + 1-Acyl-sn-glycerol 3-phosphate <-> ACP + 1,2-diacyl-sn-glycerol 3-phosphate. acyl-ACP:1-acyl-sn-glycerol-3-phosphate 2-O-acyltransferase (EC 2.3.1.51), no gene assigned.
- NAD + ACP + Long-chain aldehyde <-> NADH + H+ + Acyl-[acyl-carrier protein]. long-chain-aldehyde:NAD+ oxidoreductase (acyl-[acyl-carrier protein]-forming) (EC 1.2.1.80), no gene assigned.
- NADP + ACP + Long-chain aldehyde <-> NADPH + H+ + Acyl-[acyl-carrier protein]. long-chain-aldehyde:NADP+ oxidoreductase (acyl-[acyl-carrier protein]-forming) (EC 1.2.1.80), no gene assigned.
- apo-ACP + 2'-(5''-triphosphoribosyl)-3'-dephospho-CoA <-> PPi + ACP. 2'-(5-triphosphoribosyl)-3'-dephospho-CoA:apo-malonate-decarboxylase 2'-(5-phosphoribosyl)-3'-dephospho-CoA-transferase (EC 2.7.7.61, 2.7.7.66), no gene assigned.
- 6 NADPH + 6 H+ + ACP + strcoa + 3 Methylmalonyl-CoA <-> 3 H2O + 6 NADP + 4 CoA + 3 CO2 + C21394. stearoyl-CoA:methylmalonyl-CoA C-acyltransferase (mycolipanoate-forming) (EC 2.3.1.252), no gene assigned.
- Ornithine + (R)-3-Hydroxyacyl-[acyl-carrier protein] <-> ACP + C21680. L-ornithine Nalpha-(3R)-3-hydroxy-acyltransferase (EC 2.3.2.30), no gene assigned.
- Acyl-[acyl-carrier protein] + C21680 <-> ACP + C21672. Nalpha-[(3R)-hydroxy-acyl]-L-ornithine O-acyltransferase (EC 2.3.1.270), no gene assigned.
- ATP + ACP + AHBA <-> PPi + AMP + C22389. 3-amino-5-hydroxybenzoate:[acyl carrier protein] ligase (AMP-forming) (EC 6.2.1.74), no gene assigned.
- (R)-3-Hydroxyacyl-[acyl-carrier protein] + C22409 <-> ACP + C22410. (3R)-3-hydroxyacyl-[acyl-carrier protein]:UDP-3-O-[(3R)-3-hydroxyacyl]-alpha-D-glucosamine N-acyltransferase (EC 2.3.1.191), no gene assigned.
- UDP-N-acetylglucosamine + (R)-3-Hydroxyacyl-[acyl-carrier protein] <-> ACP + C22418. (3R)-3-hydroxyacyl-[acyl-carrier protein]:UDP-N-acetyl-alpha-D-glucosamine 3-O-(3-hydroxyacyl)transferase (EC 2.3.1.129), no gene assigned.
- (R)-3-Hydroxyacyl-[acyl-carrier protein] + C22427 <-> ACP + C22428. (3R)-3-hydroxyacyl-[acyl-carrier-protein]:UDP-2-acetamido-3-amino-2,3-dideoxy-alpha-D-glucopyranose 3-N-[(3R)-hydroxyacyl]transferase (EC 2.3.1.305), no gene assigned.
- Glycerone-phosphate + 3-Oxoacyl-[acyl-carrier protein] <-> H2O + ACP + C21774. 3-oxoacyl-[acyl-carrier protein]:glycerone phosphate 3-oxoacyltransferase (EC 2.3.1.277), no gene assigned.
- L-Phenylalanine + C22992 <-> ACP + C22993. long-chain acyl-[acp]:L-phenylalanine N-acyltransferase (EC 2.3.1.327), no gene assigned.
- 2 NADPH + 2 C23044 + C23045 <-> 2 NADP + 2 ACP + C23046 + C23047. (3R)-3-isocyano-fatty acyl-[acyl-carrier protein]:L-lysyl-[L-lysyl-carrier protein] (3R)-3-isocyano-fatty acyltransferase (hydrolysing) (EC 2.3.1.329), no gene assigned.
- ACP + D-Xylulose5-phosphate + Enzyme N6-(lipoyl)lysine <-> Glyceraldehyde3-phosphate + Protein N6-(dihydrolipoyl)lysine + C23052. D-xylulose 5-phosphate:acyl-carrier protein glycolyltransferase (EC 2.3.1.330), no gene assigned.
- NAD + Glyceraldehyde3-phosphate + Arsenate <-> NADH + C22393. D-glyceraldehyde-3-phosphate:NAD+ oxidoreductase (arsenate-transferring) (EC 1.2.1.107), no gene assigned.
- 5 H2O + 9 ATP + 6 NADPH + 3 CO2 + 6 H+ <-> 6 NADP + 9 ADP + 8 Phosphate + Glyceraldehyde3-phosphate. calvin cycle, no gene assigned.